AGORA 1.03 Actinomyces naeslundii str. Howell 279: Pentose phosphate pathway
Organism: Actinomyces naeslundii str. Howell 279
18 reactions and 18 genes.

1. Deoxyribokinase (DRBK), EC 2.7.1.15
   ATP + 2-deoxy-D-ribose -> 2-deoxy-D-ribose 5-phosphate(2-) + ADP + H+  (cytosol)
   Genes: g.24325.CDS.1994 or g.24325.CDS.2302

2. 2-Deoxy-D-ribose-5-phosphate acetaldehyde-lyase (DRPAr)
   2-deoxy-D-ribose 5-phosphate(2-) <-> acetaldehyde + Glyceraldehyde 3-phosphate  (cytosol)
   Genes: g.24325.CDS.1744 or g.24325.CDS.1317

3. Transaldolase (TALA), EC 2.2.1.2
   Glyceraldehyde 3-phosphate + Sedoheptulose 7-phosphate <-> D-Erythrose 4-phosphate + D-Fructose 6-phosphate  (cytosol)
   Genes: g.24325.CDS.2218

4. Sedoheptulose 1,7-bisphosphate D-glyceraldehyde-3-phosphate-lyase (FBA3), EC 4.1.2, 4.1.2.13
   Sedoheptulose 1,7-bisphosphate <-> Dihydroxyacetone phosphate + D-Erythrose 4-phosphate  (cytosol)
   Genes: g.24325.CDS.452

5. Transketolase (TKT2), EC 2.2.1.1
   D-Erythrose 4-phosphate + D-xylulose 5-phosphate(2-) <-> D-Fructose 6-phosphate + Glyceraldehyde 3-phosphate  (cytosol)
   Genes: g.24325.CDS.2305

6. Transketolase (TKT1), EC 2.2.1.1
   alpha-D-Ribose 5-phosphate + D-xylulose 5-phosphate(2-) <-> Glyceraldehyde 3-phosphate + Sedoheptulose 7-phosphate  (cytosol)
   Genes: g.24325.CDS.2305

7. ATPSedoheptulose 7-phosphate 1-phosphotransferase (PFK_3), EC 2.7.1, 2.7.1.11
   ATP + Sedoheptulose 7-phosphate -> ADP + H+ + Sedoheptulose 1,7-bisphosphate  (cytosol)
   Genes: g.24325.CDS.2099

8. beta-D-Glucose-6-phosphateNADP+ 1-oxoreductase (G6PBDH), EC 1.1.1.363, 1.1.1.49
   beta-D-glucose 6-phosphate + NADP+ <-> 6-phospho-D-glucono-1,5-lactone + H+ + NADPH  (cytosol)
   Genes: g.24325.CDS.2309

9. Glucose 6-Phosphate Dehydrogenase (G6PDH2r), EC 1.1.1.363, 1.1.1.49
   D-Glucose 6-phosphate + NADP+ <-> 6-phospho-D-glucono-1,5-lactone + H+ + NADPH  (cytosol)
   Genes: g.24325.CDS.2309

10. 6-Phosphogluconolactonase (PGL), EC 3.1.1.31
   6-phospho-D-glucono-1,5-lactone + H2O -> 6-Phospho-D-gluconate + H+  (cytosol)
   Genes: g.24325.CDS.2558

11. Phosphogluconate Dehydrogenase (GND), EC 1.1.1.351, 1.1.1.44
   6-Phospho-D-gluconate + NADP+ -> CO2 + NADPH + D-ribulose 5-phosphate(2-)  (cytosol)
   Genes: g.24325.CDS.2327

12. D-ribulokinase (reversible) (RBK_Dr), EC 2.7.1.16, 2.7.1.47
   ATP + D-ribulose <-> ADP + H+ + D-ribulose 5-phosphate(2-)  (cytosol)
   Genes: g.24325.CDS.743

13. Ribulose 5-Phosphate 3-Epimerase (RPE), EC 5.1.3.1
   D-ribulose 5-phosphate(2-) <-> D-xylulose 5-phosphate(2-)  (cytosol)
   Genes: g.24325.CDS.1976 or (g.24325.CDS.623 or g.24325.CDS.674)

14. Ribose-5-Phosphate Isomerase (RPI), EC 5.3.1.6
   alpha-D-Ribose 5-phosphate <-> D-ribulose 5-phosphate(2-)  (cytosol)
   Genes: g.24325.CDS.591

15. phosphogluconate dehydrogenase, NAD-dependent (GND2)
   6-Phospho-D-gluconate + NAD+ -> CO2 + NADH + D-ribulose 5-phosphate(2-)  (cytosol)
   Genes: g.24325.CDS.2327

16. gluconokinase (GNK), EC 2.7.1.12
   ATP + D-gluconate -> 6-Phospho-D-gluconate + ADP + H+  (cytosol)
   Genes: g.24325.CDS.55 or g.24325.CDS.55

17. Ribokinase (RBK), EC 2.7.1.15
   ATP + D-ribose -> ADP + H+ + alpha-D-Ribose 5-phosphate  (cytosol)
   Genes: g.24325.CDS.2302 or g.24325.CDS.1994

18. Phosphoribosylpyrophosphate Synthetase (PRPPS), EC 2.7.6.1
   ATP + alpha-D-Ribose 5-phosphate <-> AMP + H+ + 5-Phospho-alpha-D-ribose 1-diphosphate  (cytosol)
   Genes: g.24325.CDS.777

Genes: g.24325.CDS.1994, g.24325.CDS.2302, g.24325.CDS.1744, g.24325.CDS.1317, g.24325.CDS.452, g.24325.CDS.2309, g.24325.CDS.2327, g.24325.CDS.55, g.24325.CDS.2099, g.24325.CDS.2558, g.24325.CDS.777, g.24325.CDS.743, g.24325.CDS.1976, g.24325.CDS.623, g.24325.CDS.674, g.24325.CDS.591, g.24325.CDS.2218, g.24325.CDS.2305